Metabolic pathways - Anser cygnoides (swan goose) (part 8 of 14)
KEGG pathway acyg01100
Organism: Anser cygnoides (swan goose) (Eukaryotes > Animals > Birds > Anseriformes)
Projected from a reference pathway through KEGG orthologs, so not all of it need apply to this organism.

Further reactions:
  Cholesterol <=> Cholesterol sulfate. Cholesterol + 3'-Phosphoadenylyl sulfate <=> Cholesterol sulfate + Adenosine 3',5'-bisphosphate (R08977, EC 2.8.2.2). Catalysed by alcohol sulfotransferase: 106049358, 136789329.
  Cholesterol <=> 7-Dehydrocholesterol. Cholesterol + Oxygen + NADH + H+ <=> 7-Dehydrocholesterol + NAD+ + 2 H2O (R11007, EC 1.14.19.21). Catalysed by cholesterol 7-desaturase: 125180915.
  Cholesterol <=> 7-Dehydrocholesterol. Cholesterol + Oxygen + NADPH + H+ <=> 7-Dehydrocholesterol + NADP+ + 2 H2O (R11008, EC 1.14.19.21). Catalysed by cholesterol 7-desaturase: 125180915.
  3alpha,7alpha-Dihydroxy-5beta-cholestane <=> 3alpha,7alpha,12alpha-Trihydroxy-5beta-cholestane. 3alpha,7alpha-Dihydroxy-5beta-cholestane + [Reduced NADPH---hemoprotein reductase] + Oxygen <=> 3alpha,7alpha,12alpha-Trihydroxy-5beta-cholestane + [Oxidized NADPH---hemoprotein reductase] + H2O (R07204, EC 1.14.14.139). Catalysed by sterol 12-alpha-hydroxylase: CYP8B1.
  Episterol <=> 5,7,24(28)-Ergostatrienol. Episterol + 2 Ferrocytochrome b5 + Oxygen + 2 H+ <=> 5,7,24(28)-Ergostatrienol + 2 Ferricytochrome b5 + 2 H2O (R07505). Catalysed by Delta7-sterol 5-desaturase: SC5D.
  24-Methylenecholesterol <=> 24-epi-Campesterol. 24-Methylenecholesterol + NADPH + H+ <=> 24-epi-Campesterol + NADP+ (R11096, EC 1.3.1.-). Catalysed by Delta24-sterol reductase: DHCR24.
  beta-Alanine <=> beta-Alanyl-L-lysine. ATP + L-Lysine + beta-Alanine <=> ADP + Orthophosphate + beta-Alanyl-L-lysine (R00910, EC 6.3.2.11). Catalysed by carnosine synthase: CARNS1 (106048295).
  beta-Alanine <=> Carnosine. ATP + L-Histidine + beta-Alanine <=> ADP + Orthophosphate + Carnosine (R01164, EC 6.3.2.11). Catalysed by carnosine synthase: CARNS1.
  Carnosine <=> beta-Alanyl-N(pi)-methyl-L-histidine. S-Adenosyl-L-methionine + Carnosine <=> S-Adenosyl-L-homocysteine + beta-Alanyl-N(pi)-methyl-L-histidine (R02144, EC 2.1.1.22). Catalysed by carnosine N-methyltransferase: CARNMT1 (106044151); carnosine N-methyltransferase: HNMT (106039326).
  beta-Alanine <=> Carnosine. Carnosine + H2O <=> beta-Alanine + L-Histidine (R01166, EC 3.4.13.18, 3.4.13.20). Catalysed by beta-Ala-His dipeptidase: CNDP1 (106035949); cytosolic nonspecific dipeptidase: CNDP2 (106036016).
  beta-Alanine + N(pi)-Methyl-L-histidine <=> beta-Alanyl-N(pi)-methyl-L-histidine. ATP + N(pi)-Methyl-L-histidine + beta-Alanine <=> ADP + Orthophosphate + beta-Alanyl-N(pi)-methyl-L-histidine (R03286, EC 6.3.2.11). Catalysed by carnosine synthase: CARNS1.
  beta-Alanine + N(pi)-Methyl-L-histidine <=> beta-Alanyl-N(pi)-methyl-L-histidine. beta-Alanyl-N(pi)-methyl-L-histidine + H2O <=> beta-Alanine + N(pi)-Methyl-L-histidine (R03288, EC 3.4.13.20). Catalysed by beta-Ala-His dipeptidase: CNDP1.
  3-Oxopropanoate <=> beta-Alanine. beta-Alanine + 2-Oxoglutarate <=> 3-Oxopropanoate + L-Glutamate (R00908, EC 2.6.1.19). Catalysed by 4-aminobutyrate aminotransferase / (S)-3-amino-2-methylpropionate transaminase: ABAT.
  Propanoyl-CoA <=> (S)-Methylmalonyl-CoA. (S)-Methylmalonyl-CoA <=> Propanoyl-CoA + CO2 (R00923, EC 4.1.1.-). Catalysed by ethylmalonyl-CoA/methylmalonyl-CoA decarboxylase: ECHDC1 (106032483).
  Methylmalonate <=> (R)-Methylmalonyl-CoA. Methylmalonate + CoA + ATP <=> (R)-Methylmalonyl-CoA + AMP + Diphosphate (R03383, EC 6.2.1.-). Catalysed by malonyl-CoA/methylmalonyl-CoA synthetase: ACSF3 (106046510).
  Propanoyl-CoA <=> 2-Methylacetoacetyl-CoA. Propanoyl-CoA + Acetyl-CoA <=> CoA + 2-Methylacetoacetyl-CoA (R00927, EC 2.3.1.16). Catalysed by acetyl-CoA acyltransferase 2: ACAA2; acetyl-CoA acyltransferase: 106048393, 136786303; acetyl-CoA acyltransferase 1: ACAA1.
  Propanoyl-CoA <=> Enzyme N6-(S-propyldihydrolipoyl)lysine. Propanoyl-CoA + Enzyme N6-(dihydrolipoyl)lysine <=> CoA + Enzyme N6-(S-propyldihydrolipoyl)lysine (R10998, EC 2.3.1.168). Catalysed by 2-oxoisovalerate dehydrogenase E2 component (dihydrolipoyl transacylase): DBT.
  L-Glutamate <=> L-Glutamine. L-Glutamine + H2O <=> L-Glutamate + Ammonia (R00256, EC 3.5.1.2, 6.3.5.5). Catalysed by glutaminase: GLS (106039949); carbamoyl-phosphate synthase / aspartate carbamoyltransferase / dihydroorotase: CAD.
  2-Oxoglutaramate <=> 2-Oxoglutarate. 2-Oxoglutaramate + H2O <=> 2-Oxoglutarate + Ammonia (R00269, EC 3.5.1.3). Catalysed by omega-amidase: NIT2 (106038445).
  L-Glutamate <=> (S)-1-Pyrroline-5-carboxylate. (S)-1-Pyrroline-5-carboxylate + NAD+ + 2 H2O <=> L-Glutamate + NADH + H+ (R00707, EC 1.2.1.88). Catalysed by 1-pyrroline-5-carboxylate dehydrogenase: ALDH4A1.
  2-Oxoglutarate <=> L-Glutamate. L-Glutamate + NAD+ + H2O <=> 2-Oxoglutarate + Ammonia + NADH + H+ (R00243, EC 1.4.1.3). Catalysed by glutamate dehydrogenase (NAD(P)+): GLUD1, 106049501.
  Glycine + 2-Oxoglutarate <=> Glyoxylate + L-Glutamate. Glycine + H2O + Oxygen <=> Glyoxylate + Ammonia + Hydrogen peroxide (R00366, EC 1.4.3.3). Catalysed by D-amino-acid oxidase: DAO (106031397).
  Glyoxylate <=> Glycolate. Glycolate + NADP+ <=> Glyoxylate + NADPH + H+ (R00465, EC 1.1.1.79). Catalysed by glyoxylate/hydroxypyruvate reductase: GRHPR.
  (4R)-4-Hydroxy-2-oxoglutarate <=> L-erythro-4-Hydroxyglutamate. L-erythro-4-Hydroxyglutamate + 2-Oxoglutarate <=> (4R)-4-Hydroxy-2-oxoglutarate + L-Glutamate (R05052, EC 2.6.1.1). Catalysed by aspartate aminotransferase, cytoplasmic: GOT1; aspartate aminotransferase, mitochondrial: GOT2.
  L-erythro-4-Hydroxyglutamate <=> L-1-Pyrroline-3-hydroxy-5-carboxylate. L-1-Pyrroline-3-hydroxy-5-carboxylate + NAD+ + 2 H2O <=> L-erythro-4-Hydroxyglutamate + NADH + H+ (R04444, EC 1.2.1.88). Catalysed by 1-pyrroline-5-carboxylate dehydrogenase: ALDH4A1.
  L-erythro-4-Hydroxyglutamate <=> L-1-Pyrroline-3-hydroxy-5-carboxylate. L-1-Pyrroline-3-hydroxy-5-carboxylate + NADP+ + 2 H2O <=> L-erythro-4-Hydroxyglutamate + NADPH + H+ (R04445, EC 1.2.1.88). Catalysed by 1-pyrroline-5-carboxylate dehydrogenase: ALDH4A1.
  L-erythro-4-Hydroxyglutamate <=> L-4-Hydroxyglutamate semialdehyde. L-erythro-4-Hydroxyglutamate + NADH + H+ <=> L-4-Hydroxyglutamate semialdehyde + NAD+ + H2O (R05051, EC 1.2.1.88). Catalysed by 1-pyrroline-5-carboxylate dehydrogenase: ALDH4A1.
  L-Serine + Glyoxylate <=> Glycine + Hydroxypyruvate. L-Serine + Pyruvate <=> Hydroxypyruvate + L-Alanine (R00585, EC 2.6.1.51). Catalysed by alanine-glyoxylate transaminase / serine-glyoxylate transaminase / serine-pyruvate transaminase: AGXT.
  Pyridoxine <=> Pyridoxine phosphate. ATP + Pyridoxine <=> ADP + Pyridoxine phosphate (R01909, EC 2.7.1.35). Catalysed by pyridoxine kinase: PDXK (106036050).
  Pyridoxine <=> Pyridoxine phosphate. Pyridoxine + Orthophosphate <=> Pyridoxine phosphate + H2O (R01911, EC 3.1.3.74). Catalysed by pyridoxal phosphatase: PDXP (106035787); pyridoxal phosphate phosphatase PHOSPHO2: PHOSPHO2 (106029977).
  Hydroxypyruvate <=> 2-Hydroxy-3-oxopropanoate (R01394, EC 5.3.1.22). Catalysed by hydroxypyruvate isomerase: HYI (106034016).
  Glycine <=> L-2-Amino-3-oxobutanoic acid. Acetyl-CoA + Glycine <=> CoA + L-2-Amino-3-oxobutanoic acid (R00371, EC 2.3.1.29). Catalysed by glycine C-acetyltransferase: GCAT (106035804).
  Glycine <=> L-Threonine. L-Threonine <=> Glycine + Acetaldehyde (R00751, EC 4.1.2.48). Catalysed by threonine aldolase: 125180400.
  L-Threonine <=> L-2-Amino-3-oxobutanoic acid. L-Threonine + NAD+ <=> L-2-Amino-3-oxobutanoic acid + NADH + H+ (R01465, EC 1.1.1.103). Catalysed by threonine 3-dehydrogenase: 106038129.
  L-Aspartate <=> N-Acetyl-L-aspartate. Acetyl-CoA + L-Aspartate <=> CoA + N-Acetyl-L-aspartate (R00487, EC 2.3.1.17). Catalysed by aspartate N-acetyltransferase: ASPNAT (106034395).
  L-Aspartate <=> N-Acetyl-L-aspartate. N-Acetyl-L-aspartate + H2O <=> Acetate + L-Aspartate (R00488, EC 3.5.1.15). Catalysed by aspartoacylase: ASPA (106045794).
  D-Aspartate <=> Oxaloacetate. D-Aspartate + H2O + Oxygen <=> Oxaloacetate + Ammonia + Hydrogen peroxide (R00359, EC 1.4.3.1). Catalysed by D-aspartate oxidase: DDO (106032548).
  Acetate <=> Acetyl-CoA. Acetyl-CoA + H2O <=> CoA + Acetate (R00227, EC 3.1.2.1). Catalysed by acetyl-CoA hydrolase: ACOT12 (106042718).
  Acetate <=> Acetyl adenylate. ATP + Acetate <=> Diphosphate + Acetyl adenylate (R00316, EC 6.2.1.1). Catalysed by acetyl-CoA synthetase: ACSS1, ACSS2.
  Acetyl adenylate <=> Acetyl-CoA. Acetyl adenylate + CoA <=> AMP + Acetyl-CoA (R00236, EC 6.2.1.1). Catalysed by acetyl-CoA synthetase: ACSS1, ACSS2.
  Acetaldehyde <=> Acetate. Acetaldehyde + NAD+ + H2O <=> Acetate + NADH + H+ (R00710, EC 1.2.1.3). Catalysed by aldehyde dehydrogenase (NAD+): ALDH2, 106045763, 106045817, 136786316; aldehyde dehydrogenase family 9 member A1: ALDH9A1; aldehyde dehydrogenase family 7 member A1: ALDH7A1.
  Acetaldehyde <=> Acetate. Acetaldehyde + NADP+ + H2O <=> Acetate + NADPH + H+ (R00711, EC 1.2.1.5). Catalysed by aldehyde dehydrogenase (NAD(P)+): 106048259, 106048260.
  Pyruvate <=> (R)-Lactate. (R)-Lactate + 2 Ferricytochrome c <=> Pyruvate + 2 Ferrocytochrome c + 2 H+ (R00197, EC 1.1.2.4). Catalysed by D-lactate dehydrogenase (cytochrome): LDHD (125184624).
  Acetyl phosphate <=> Acetate. Acetyl phosphate + H2O <=> Acetate + Orthophosphate (R00317, EC 3.6.1.7). Catalysed by acylphosphatase: ACYP1 (106038810), ACYP2 (106042260).
  Pyruvate <=> Acetyl-CoA. Pyruvate + CoA + NAD+ <=> Acetyl-CoA + CO2 + NADH + H+ (R00209, EC 1.2.1.104). Catalysed by pyruvate dehydrogenase E1 component subunit alpha: PDHA1 (106037842); pyruvate dehydrogenase E1 component subunit beta: PDHB (106035460); dihydrolipoyl dehydrogenase: DLD; pyruvate dehydrogenase E2 component (dihydrolipoyllysine-residue acetyltransferase): DLAT (106039778).
  Pyruvate <=> (S)-Lactate. (S)-Lactate + NAD+ <=> Pyruvate + NADH + H+ (R00703, EC 1.1.1.27). Catalysed by L-lactate dehydrogenase: LDHB (106038291), 106042616.
  Pyruvate <=> L-Cysteine. L-Cysteine + H2O <=> Hydrogen sulfide + Pyruvate + Ammonia (R00782, EC 4.4.1.1, 4.4.1.13). Catalysed by kynurenine---oxoglutarate transaminase / cysteine-S-conjugate beta-lyase / glutamine---phenylpyruvate transaminase: KYAT3, KYAT1; cystathionine gamma-lyase: CTH.
  L-Cystine <=> Thiocysteine. L-Cystine + H2O <=> Pyruvate + Ammonia + Thiocysteine (R02408, EC 4.4.1.1, 4.4.1.13). Catalysed by kynurenine---oxoglutarate transaminase / cysteine-S-conjugate beta-lyase / glutamine---phenylpyruvate transaminase: KYAT3, KYAT1; cystathionine gamma-lyase: CTH.
  L-Cysteate <=> 3-Sulfopyruvate. L-Cysteate + 2-Oxoglutarate <=> 3-Sulfopyruvate + L-Glutamate (R02433, EC 2.6.1.1). Catalysed by aspartate aminotransferase, cytoplasmic: GOT1; aspartate aminotransferase, mitochondrial: GOT2.
  Pyruvate <=> Mercaptopyruvate. Mercaptopyruvate + Thioredoxin <=> Hydrogen sulfide + Pyruvate + Thioredoxin disulfide (R03105, EC 2.8.1.2). Catalysed by thiosulfate/3-mercaptopyruvate sulfurtransferase: TST (106035784), MPST (106035852).
  Mercaptopyruvate <=> L-Cysteine. L-Cysteine + 2-Oxoglutarate <=> Mercaptopyruvate + L-Glutamate (R00895, EC 2.6.1.3). Catalysed by cysteine transaminase: CISD1 (106031060).
  3-Sulfinylpyruvate <=> 3-Sulfino-L-alanine. 3-Sulfino-L-alanine + 2-Oxoglutarate <=> 3-Sulfinylpyruvate + L-Glutamate (R02619, EC 2.6.1.1). Catalysed by aspartate aminotransferase, cytoplasmic: GOT1; aspartate aminotransferase, mitochondrial: GOT2.
  3-Sulfino-L-alanine <=> L-Cysteine. L-Cysteine + Oxygen <=> 3-Sulfino-L-alanine (R00893, EC 1.13.11.20). Catalysed by cysteine dioxygenase: CDO1 (106047873).
  L-Cysteine + [Enzyme]-cysteine <=> [Enzyme]-S-sulfanylcysteine. [Enzyme]-cysteine + L-Cysteine <=> [Enzyme]-S-sulfanylcysteine + L-Alanine (R07460, EC 2.8.1.7). Catalysed by cysteine desulfurase: NFS1 (106045410).
  3-Sulfino-L-alanine <=> Hypotaurine. 3-Sulfino-L-alanine <=> Hypotaurine + CO2 (R02466, EC 4.1.1.15, 4.1.1.29). Catalysed by glutamate decarboxylase: GAD1, GAD2; sulfinoalanine decarboxylase / aspartate 1-decarboxylase: GADL1, CSAD.
  Taurine <=> L-Cysteate. L-Cysteate <=> Taurine + CO2 (R01682, EC 4.1.1.15, 4.1.1.29). Catalysed by glutamate decarboxylase: GAD1, GAD2; sulfinoalanine decarboxylase / aspartate 1-decarboxylase: GADL1, CSAD.
  Hypotaurine <=> Taurine. Hypotaurine + NADPH + H+ + Oxygen <=> Taurine + NADP+ + H2O (R12959, EC 1.8.1.-). Catalysed by dimethylaniline monooxygenase (N-oxide forming) / hypotaurine monooxygenase: 106041531, FMO4 (106041532), 106041535, 106041548.
  Mercaptopyruvate <=> L-Cysteine. L-Cysteine + 2-Oxoglutarate <=> Mercaptopyruvate + Glutamate (R00896, EC 2.6.1.1). Catalysed by aspartate aminotransferase, cytoplasmic: GOT1; aspartate aminotransferase, mitochondrial: GOT2.
  Phosphoenolpyruvate <=> Pyruvate. Nucleoside triphosphate + Pyruvate <=> NDP + Phosphoenolpyruvate (R02320, EC 2.7.1.40). Catalysed by pyruvate kinase: PKM.
  Oxaloacetate <=> L-Aspartate. L-Aspartate + H2O + Oxygen <=> Oxaloacetate + Ammonia + Hydrogen peroxide (R00357, EC 1.4.3.2). Catalysed by L-amino-acid oxidase: IL4I1.
  2-Oxoglutarate <=> Succinyl-CoA. 2-Oxoglutarate + CoA + NAD+ <=> Succinyl-CoA + CO2 + NADH + H+ (R08549, EC 1.2.1.105). Catalysed by 2-oxoglutarate dehydrogenase E1 component: OGDHL, OGDH; dihydrolipoyl dehydrogenase: DLD; 2-oxoglutarate dehydrogenase E2 component (dihydrolipoamide succinyltransferase): DLST.
  D-Glutamate <=> D-Glutamine. D-Glutamine + H2O <=> D-Glutamate + Ammonia (R01579, EC 3.5.1.2). Catalysed by glutaminase: GLS.
  D-Glutamate <=> 5-Oxo-D-proline. D-Glutamate <=> 5-Oxo-D-proline + H2O (R01583, EC 4.2.1.48). Catalysed by D-glutamate cyclase: DGLUCY (106036649).
  trans,trans-Farnesyl diphosphate <=> Squalene. 2 trans,trans-Farnesyl diphosphate + NADPH + H+ <=> Squalene + 2 Diphosphate + NADP+ (R06223, EC 2.5.1.21). Catalysed by farnesyl-diphosphate farnesyltransferase: FDFT1.
  Desmosterol <=> Cholesterol. Cholesterol + NADP+ <=> Desmosterol + H+ + NADPH (R01457, EC 1.3.1.72). Catalysed by Delta24-sterol reductase: DHCR24.
  7-Dehydrodesmosterol <=> 7-Dehydrocholesterol. 7-Dehydrodesmosterol + NADPH + H+ <=> 7-Dehydrocholesterol + NADP+ (R07507, EC 1.3.1.72). Catalysed by Delta24-sterol reductase: DHCR24.
  Lathosterol <=> 5alpha-Cholesta-7,24-dien-3beta-ol. Lathosterol + NADP+ <=> 5alpha-Cholesta-7,24-dien-3beta-ol + NADPH + H+ (R05703, EC 1.3.1.72). Catalysed by Delta24-sterol reductase: DHCR24.
  2-Methylpropanoyl-CoA <=> 2-Methylprop-2-enoyl-CoA. 2-Methylpropanoyl-CoA + Acceptor <=> 2-Methylprop-2-enoyl-CoA + Reduced acceptor (R02661, EC 1.3.8.1, 1.3.8.5, 1.3.8.7, 1.3.99.-). Catalysed by butyryl-CoA dehydrogenase: ACADS; acyl-CoA dehydrogenase: ACADM; short-chain 2-methylacyl-CoA dehydrogenase: ACADSB; isobutyryl-CoA dehydrogenase: ACAD8 (106040602).
  2-Methylprop-2-enoyl-CoA <=> (S)-3-Hydroxyisobutyryl-CoA. 2-Methylprop-2-enoyl-CoA + H2O <=> (S)-3-Hydroxyisobutyryl-CoA (R04224, EC 4.2.1.17). Catalysed by enoyl-CoA hydratase: ECHS1; enoyl-CoA hydratase / 3-hydroxyacyl-CoA dehydrogenase / 3,2-trans-enoyl-CoA isomerase: EHHADH; enoyl-CoA hydratase / long-chain 3-hydroxyacyl-CoA dehydrogenase: 106048383, 136790573.
  (S)-3-Hydroxyisobutyryl-CoA <=> (S)-3-Hydroxyisobutyrate. (S)-3-Hydroxyisobutyryl-CoA + H2O <=> CoA + (S)-3-Hydroxyisobutyrate (R05064, EC 3.1.2.4). Catalysed by 3-hydroxyisobutyryl-CoA hydrolase: HIBCH.
  (S)-3-Hydroxyisobutyrate <=> (S)-Methylmalonate semialdehyde. (S)-3-Hydroxyisobutyrate + NAD+ <=> (S)-Methylmalonate semialdehyde + NADH + H+ (R05066, EC 1.1.1.31). Catalysed by 3-hydroxyisobutyrate dehydrogenase: HIBADH (106030238).
  (S)-Methylmalonate semialdehyde <=> Propanoyl-CoA. (S)-Methylmalonate semialdehyde + CoA + NAD+ <=> Propanoyl-CoA + CO2 + NADH + H+ (R00935, EC 1.2.1.27). Catalysed by malonate-semialdehyde dehydrogenase (acetylating) / methylmalonate-semialdehyde dehydrogenase: ALDH6A1.
  (S)-Methylmalonate semialdehyde <=> Methylmalonate. (S)-Methylmalonate semialdehyde + NAD+ + H2O <=> Methylmalonate + NADH + H+ (R03869, EC 1.2.1.3). Catalysed by aldehyde dehydrogenase (NAD+): ALDH2, 106045763, 106045817, 136786316; aldehyde dehydrogenase family 9 member A1: ALDH9A1; aldehyde dehydrogenase family 7 member A1: ALDH7A1.
  (S)-Methylmalonate semialdehyde <=> Methylmalonate. Methylmalonate + Hydrogen peroxide <=> (S)-Methylmalonate semialdehyde + Oxygen + H2O (R03871, EC 1.2.3.1). Catalysed by aldehyde oxidase: AOX1.
  (S)-Methylmalonate semialdehyde <=> L-3-Aminoisobutanoate. L-3-Aminoisobutanoate + 2-Oxoglutarate <=> (S)-Methylmalonate semialdehyde + L-Glutamate (R04188, EC 2.6.1.22). Catalysed by 4-aminobutyrate aminotransferase / (S)-3-amino-2-methylpropionate transaminase: ABAT.
  2-Methylpropanoyl-CoA <=> [Dihydrolipoyllysine-residue (2-methylpropanoyl)transferase] S-(2-methylpropanoyl)dihydrolipoyllysine. 2-Methylpropanoyl-CoA + Enzyme N6-(dihydrolipoyl)lysine <=> CoA + [Dihydrolipoyllysine-residue (2-methylpropanoyl)transferase] S-(2-methylpropanoyl)dihydrolipoyllysine (R02662, EC 2.3.1.168). Catalysed by 2-oxoisovalerate dehydrogenase E2 component (dihydrolipoyl transacylase): DBT.
  (9Z,12Z,15Z)-Octadecatrienoic acid <=> Phosphatidylcholine. Phosphatidylcholine + H2O <=> 1-Acyl-sn-glycero-3-phosphocholine + (9Z,12Z,15Z)-Octadecatrienoic acid (R07859, EC 3.1.1.4). Catalysed by secretory phospholipase A2: PLA2G12B (106030604), 106037987, PLA2G12A (106038613), 106040244, 106040245, PLA2G10 (106041204), PLA2G3 (125180556), PROCA1 (125183226); phospholipase B1, membrane-associated: PLB1 (106029775); cytosolic phospholipase A2: PLA2G4A (106034055), 106040722, PLA2G4F (106042951), 106042968, 106042978, 106042985, 106043041, PLA2G4C (106045964); calcium-independent phospholipase A2: PLA2G6 (106035895).
  Phosphatidylcholine <=> Phosphatidate. Phosphatidylcholine + H2O <=> Phosphatidate + Choline (R01310, EC 3.1.4.4). Catalysed by phospholipase D1/2: PLD1 (106031996); phospholipase D3/4: PLD4 (106037262), PLD3 (106049632).
  Phosphatidylcholine <=> Phosphatidylserine. Phosphatidylcholine + L-Serine <=> Phosphatidylserine + Choline (R07377). Catalysed by phosphatidylserine synthase 1: PTDSS1 (106035288).
  Phenylpyruvate <=> 2-Hydroxyphenylacetate. Phenylpyruvate + Oxygen <=> 2-Hydroxyphenylacetate + CO2 (R01372, EC 1.13.11.27). Catalysed by 4-hydroxyphenylpyruvate dioxygenase: HPD.
  Phenylpyruvate <=> 2-Hydroxy-3-phenylpropenoate (R01378, EC 5.3.2.1). Catalysed by phenylpyruvate tautomerase: 106031298, MIF (106031440).
  L-Phenylalanine <=> Phenylpyruvate. L-Phenylalanine + H2O + Oxygen <=> Phenylpyruvate + Ammonia + Hydrogen peroxide (R00689, EC 1.4.3.2). Catalysed by L-amino-acid oxidase: IL4I1.
  Phenylacetic acid <=> Phenylacetaldehyde. Phenylacetaldehyde + NAD+ + H2O <=> Phenylacetic acid + NADH + H+ (R02536, EC 1.2.1.5). Catalysed by aldehyde dehydrogenase (NAD(P)+): 106048259, 106048260.
  Phenylacetic acid <=> Phenylacetaldehyde. Phenylacetaldehyde + NADP+ + H2O <=> Phenylacetic acid + NADPH + H+ (R02537, EC 1.2.1.5). Catalysed by aldehyde dehydrogenase (NAD(P)+): 106048259, 106048260.
  3-Fumarylpyruvate <=> Fumarate + Pyruvate. 3-Fumarylpyruvate + H2O <=> Fumarate + Pyruvate (R01085, EC 3.7.1.5). Catalysed by acylpyruvate hydrolase: FAHD1 (106032133).
  Gentisate aldehyde <=> 2,5-Dihydroxybenzoate. 2,5-Dihydroxybenzoate + Hydrogen peroxide <=> Gentisate aldehyde + Oxygen + H2O (R02657, EC 1.2.3.1). Catalysed by aldehyde oxidase: AOX1.
  L-Phenylalanine <=> Phenethylamine. L-Phenylalanine <=> Phenethylamine + CO2 (R00699, EC 4.1.1.28). Catalysed by aromatic-L-amino-acid/L-tryptophan decarboxylase: DDC.
  L-Phenylalanine <=> L-Tyrosine. Tetrahydrobiopterin + L-Phenylalanine + Oxygen <=> Dihydrobiopterin + L-Tyrosine + H2O (R01795, EC 1.14.16.1). Catalysed by phenylalanine-4-hydroxylase: PAH (106035810).
  L-Tyrosine + 3,4-Dihydroxy-L-phenylalanine <=> Dopaquinone. 3,4-Dihydroxy-L-phenylalanine + L-Tyrosine + Oxygen <=> Dopaquinone + 3,4-Dihydroxy-L-phenylalanine + H2O (R02078, EC 1.14.18.1). Catalysed by tyrosinase: TYR.
  3-(4-Hydroxyphenyl)pyruvate <=> 2-Hydroxy-3-(4-hydroxyphenyl)propenoate (R03342, EC 5.3.2.1). Catalysed by phenylpyruvate tautomerase: 106031298, MIF.
  4-Hydroxyphenylacetaldehyde <=> 4-Hydroxyphenylacetate. 4-Hydroxyphenylacetaldehyde + NAD+ + H2O <=> 4-Hydroxyphenylacetate + NADH + H+ (R02695, EC 1.2.1.5). Catalysed by aldehyde dehydrogenase (NAD(P)+): 106048259, 106048260.
  4-Hydroxyphenylacetaldehyde <=> 4-Hydroxyphenylacetate. 4-Hydroxyphenylacetaldehyde + NADP+ + H2O <=> 4-Hydroxyphenylacetate + NADPH + H+ (R02697, EC 1.2.1.5). Catalysed by aldehyde dehydrogenase (NAD(P)+): 106048259, 106048260.
  Mandelonitrile <=> Prunasin. Prunasin + H2O <=> Mandelonitrile + D-Glucose (R02558, EC 3.2.1.21). Catalysed by beta-glucosidase: 106037904; beta-glucosidase: 106033453.
  Prunasin <=> Amygdalin. Prunasin + D-Glucose <=> Amygdalin + H2O (R02985, EC 3.2.1.21). Catalysed by beta-glucosidase: 106037904; beta-glucosidase: 106033453.
  Quercetin <=> Isoquercitrin. Isoquercitrin + H2O <=> Quercetin + beta-D-Glucose (R13065, EC 3.2.1.21). Catalysed by beta-glucosidase: 106037904; beta-glucosidase: 106033453.
  4-Coumaryl alcohol <=> p-Hydroxyphenyl lignin (R04007, EC 1.11.1.7). Catalysed by peroxiredoxin 6: PRDX6 (106041549).
  Coniferyl alcohol <=> Guaiacyl lignin (R02596, EC 1.11.1.7). Catalysed by peroxiredoxin 6: PRDX6.
  Sinapyl alcohol <=> Syringyl lignin (R03919, EC 1.11.1.7). Catalysed by peroxiredoxin 6: PRDX6.
  cis-Aconitate <=> Itaconate. cis-Aconitate <=> Itaconate + CO2 (R02243, EC 4.1.1.6). Catalysed by aconitate decarboxylase: ACOD1 (106043926), 106047514.
  Citrate <=> beta-Citryl-L-glutamate. ATP + Citrate + L-Glutamate <=> ADP + Orthophosphate + beta-Citryl-L-glutamate (R10677, EC 6.3.1.17). Catalysed by beta-citrylglutamate/N-acetylaspartylglutamate synthase: RIMKLB (106048091).
  3-Phospho-D-glyceroyl phosphate <=> 2,3-Bisphospho-D-glycerate (R01662, EC 5.4.2.4). Catalysed by bisphosphoglycerate/phosphoglycerate mutase: BPGM.
  2,3-Bisphospho-D-glycerate <=> 3-Phospho-D-glycerate. 2,3-Bisphospho-D-glycerate + Protein histidine <=> 3-Phospho-D-glycerate + Protein N(tau)-phospho-L-histidine (R01516, EC 5.4.2.11). Catalysed by bisphosphoglycerate/phosphoglycerate mutase: BPGM.
  2,3-Bisphospho-D-glycerate <=> 2-Phospho-D-glycerate. 2,3-Bisphospho-D-glycerate + H2O <=> 2-Phospho-D-glycerate + Orthophosphate (R09532, EC 3.1.3.80). Catalysed by multiple inositol-polyphosphate phosphatase / 2,3-bisphosphoglycerate 3-phosphatase: MINPP1 (106030215).
  D-Ribulose 5-phosphate <=> D-Ribulose. ATP + D-Ribulose <=> ADP + D-Ribulose 5-phosphate (R01526, EC 2.7.1.47). Catalysed by D-ribulokinase: FGGY (106032986).
  GTP <=> GMP. GTP + H2O <=> GMP + Diphosphate (R00426, EC 3.6.1.9). Catalysed by ectonucleotide pyrophosphatase/phosphodiesterase family member 1/3: ENPP3, ENPP1.
  GMP <=> GDP. GDP + H2O <=> GMP + Orthophosphate (R00328, EC 3.6.1.5, 3.6.1.6). Catalysed by apyrase: 106037034, ENTPD8, 106037128, ENTPD1, ENTPD3; ectonucleoside triphosphate diphosphohydrolase 5/6: ENTPD5 (106038827), ENTPD6 (106044765); soluble calcium-activated nucleotidase 1: CANT1 (106046784); ectonucleoside triphosphate diphosphohydrolase 4: ENTPD4 (106049706).
  GDP <=> GTP. GTP + H2O <=> GDP + Orthophosphate (R00335, EC 3.6.1.5). Catalysed by apyrase: 106037034, ENTPD8, 106037128, ENTPD1, ENTPD3.
  Guanosine 3'-diphosphate 5'-triphosphate <=> Guanosine 3',5'-bis(diphosphate). Guanosine 3'-diphosphate 5'-triphosphate + H2O <=> Guanosine 3',5'-bis(diphosphate) + Orthophosphate (R03409, EC 3.6.1.11). Catalysed by exopolyphosphatase: PRUNE1 (106049267).
  GDP <=> GTP. GTP + Pyruvate <=> GDP + Phosphoenolpyruvate (R00430, EC 2.7.1.40). Catalysed by pyruvate kinase: PKM.
  GTP <=> 3',5'-Cyclic GMP. GTP <=> 3',5'-Cyclic GMP + Diphosphate (R00434, EC 4.6.1.1, 4.6.1.2). Catalysed by adenylate cyclase 1: ADCY1 (106046455); adenylate cyclase 2: ADCY2 (106036531); adenylate cyclase 3: ADCY3 (106038094); adenylate cyclase 5: ADCY5 (106029894); adenylate cyclase 6: ADCY6 (125181599); adenylate cyclase 7: ADCY7 (106039584); adenylate cyclase 8: ADCY8 (106046364); adenylate cyclase 9: ADCY9 (106033354); adenylate cyclase 10: ADCY10 (125181573); guanylate cyclase soluble subunit alpha: GUCY1A1 (106032273), GUCY1A2 (106047549); guanylate cyclase soluble subunit beta: GUCY1B1 (106032278), 106036260; heat-stable enterotoxin receptor: GUCY2C (106046052); guanylate cyclase 2D/E: GUCY2D (106029423); guanylate cyclase 2F: GUCY2F (106042382); atrial natriuretic peptide receptor 1: NPR1 (106049109); atrial natriuretic peptide receptor 2: NPR2 (106036311), 106043048.
  3',5'-Cyclic GMP <=> GMP. 3',5'-Cyclic GMP + H2O <=> GMP (R01234, EC 3.1.4.17, 3.1.4.35). Catalysed by cGMP-inhibited 3',5'-cyclic phosphodiesterase B: PDE3B (106040925); dual 3',5'-cyclic-AMP and -GMP phosphodiesterase 11: PDE11A (106030031); calcium/calmodulin-dependent 3',5'-cyclic nucleotide phosphodiesterase: PDE1A (106030054), PDE1C (106045499), PDE1B (125180804); rod cGMP-specific 3',5'-cyclic phosphodiesterase subunit beta: PDE6B (106040414); cone cGMP-specific 3',5'-cyclic phosphodiesterase subunit alpha': PDE6C (106042483); retinal rod rhodopsin-sensitive cGMP 3',5'-cyclic phosphodiesterase subunit delta: PDE6D (106044804); retinal rod rhodopsin-sensitive cGMP 3',5'-cyclic phosphodiesterase subunit gamma: PDE6G (106049409); retinal cone rhodopsin-sensitive cGMP 3',5'-cyclic phosphodiesterase subunit gamma: PDE6H (106045732); high affinity cGMP-specific 3',5'-cyclic phosphodiesterase 9: PDE9A (106036126); cGMP-specific 3',5'-cyclic phosphodiesterase: PDE5A (106038653); cGMP-dependent 3',5'-cyclic phosphodiesterase: PDE2A (125180050); cAMP and cAMP-inhibited cGMP 3',5'-cyclic phosphodiesterase 10: PDE10A (106039510); cGMP-inhibited 3',5'-cyclic phosphodiesterase A: PDE3A (106030879).
  Guanine <=> GMP. GMP + Diphosphate <=> Guanine + 5-Phospho-alpha-D-ribose 1-diphosphate (R01229, EC 2.4.2.8). Catalysed by hypoxanthine phosphoribosyltransferase: 106033262, HPRT1 (106037444).
  Xanthine <=> Xanthosine 5'-phosphate. Xanthosine 5'-phosphate + Diphosphate <=> Xanthine + 5-Phospho-alpha-D-ribose 1-diphosphate (R02142, EC 2.4.2.8). Catalysed by hypoxanthine phosphoribosyltransferase: 106033262, HPRT1.
  Xanthosine 5'-phosphate <=> Xanthosine. Xanthosine 5'-phosphate + H2O <=> Xanthosine + Orthophosphate (R02719, EC 3.1.3.5). Catalysed by 5'-nucleotidase: NT5C1B, NT5C2, NT5M, NT5C1A, 106042626, 106049713; 5'-nucleotidase: NT5E.
  Xanthosine <=> Xanthine. Xanthosine + Orthophosphate <=> Xanthine + alpha-D-Ribose 1-phosphate (R02297, EC 2.4.2.1). Catalysed by purine-nucleoside phosphorylase: PNP.
  1,7-Dimethylxanthine <=> 5-Acetylamino-6-formylamino-3-methyluracil (R07940, EC 2.3.1.5). Catalysed by arylamine N-acetyltransferase: 106044860, 106044861, 106044862.
  1,7-Dimethylxanthine <=> 1,7-Dimethyluric acid. 1,7-Dimethylxanthine + Oxygen + H2O <=> 1,7-Dimethyluric acid + Hydrogen peroxide (R07977, EC 1.17.3.2). Catalysed by xanthine dehydrogenase/oxidase: XDH.
  dGTP <=> dGMP. dGTP + H2O <=> dGMP + Diphosphate (R01855, EC 3.6.1.-). Catalysed by XTP/dITP diphosphohydrolase: ITPA (106041552).
  Deoxyguanosine <=> dGMP. ATP + Deoxyguanosine <=> ADP + dGMP (R01967, EC 2.7.1.113). Catalysed by deoxycitidine/deoxyadenosine/deoxyguanosine kinase: 106032673, DCK (106043942); deoxyguanosine kinase: DGUOK (106047633).
